Path2Models BMID000000140669: Glutathione metabolism
Organism: Acaryochloris marina (strain MBIC 11017)
17 reactions and 38 genes.
The model assigns no subsystems; reactions are grouped by the KEGG pathway of their KEGG reaction, so a group may be only a fragment of its pathway. Arrows are two-way because the pipeline did not curate directions.

reaction | equation | compartment | EC | gene rule | PMID
6-phospho-D-gluconate:NADP+ 2-oxidoreductase (decarboxylating) | CO(2) + D-ribulose 5-phosphate(2-) + NADPH <=> 6-phosphonatooxy-D-gluconate + NADP(+) | intracellular | 1.1.1.-, 1.1.1.44 | AM1_2091 or AM1_6319 or MetaCyc_GCZJ_2081_MONOMER or MetaCyc_GCZJ_6304_MONOMER | -
D-glucose-6-phosphate:NADP+ 1-oxidoreductase | H(+) + 6-O-phosphono-D-glucono-1,5-lactone + NADPH <=> NADP(+) + beta-D-glucose 6-phosphate(2-) | intracellular | 1.1.1.49 | AM1_2877 or AM1_6320 or MetaCyc_GCZJ_2866_MONOMER or MetaCyc_GCZJ_6305_MONOMER | -
Isocitrate:NADP+ oxidoreductase (decarboxylating) | CO(2) + 2-oxoglutarate + NADPH <=> NADP(+) + isocitrate(3-) | intracellular | 1.1.1.42 | AM1_5754 or AM1_5753 | -
glutathione:NADP+ oxidoreductase | H(+) + glutathione disulfide(2-) + NADPH <=> NADP(+) + 2 glutathione | intracellular | 1.6.4.2, 1.8.1.7 | AM1_3681 or MetaCyc_GCZJ_3669_MONOMER | -
gamma-L-glutamyl-L-cysteine:glycine ligase (ADP-forming) | H(+) + glutathione + ADP + phosphate <=> glycine + ATP + L-gamma-glutamyl-L-cysteinate(1-) | intracellular | 6.3.2.3 | AM1_5576 or MetaCyc_GCZJ_5562_MONOMER or MetaCyc_GCZJ_6331_MONOMER | -
L-glutamate:L-cysteine gamma-ligase (ADP-forming) | H(+) + L-gamma-glutamyl-L-cysteinate(1-) + ADP + phosphate <=> ATP + L-cysteine zwitterion + L-glutamate | intracellular | 6.3.2.2 | MetaCyc_GCZJ_1500_MONOMER | -
L-cysteinylglycine dipeptidase | H2O + L-cysteinylglycine <=> glycine + L-cysteine zwitterion | intracellular | 3.4.11.1, 3.4.11.2, 3.4.11.23, 3.4.13.-, 3.4.13.18, 3.4.13.3 | AM1_3796 or AM1_2989 or MetaCyc_GCZJ_2978_MONOMER | -
R04951 | H2O + R-S-Cysteinylglycine <=> S-alkyl-L-cysteine + glycine | intracellular | 3.4.11.1, 3.4.11.2, 3.4.11.23, 3.4.13.- | AM1_3796 or AM1_2989 | -
(5-Glutamyl)-peptide:amino-acid 5-glutamyltransferase | H2O + R-S-Glutathione <=> H(+) + R-S-Cysteinylglycine + L-glutamate | intracellular | 2.3.2.2 | AM1_6055 | -
glutathione gamma-glutamylaminopeptidase | H2O + glutathione <=> L-cysteinylglycine + L-glutamate | intracellular | 2.3.2.2, 3.4.11.4, 3.4.19.13 | AM1_6055 | -
glutathione:L-amino-acid 5-glutamyltransferase | H(+) + an L-amino acid + glutathione <=> 5-L-glutamyl amino acid + L-cysteinylglycine | intracellular | 2.3.2.2 | AM1_6055 or MetaCyc_GCZJ_6041_MONOMER | -
(5-L-Glutamyl)-L-amino-acid 5-glutamyltransferase (cyclizing) | H(+) + an L-amino acid + 5-oxo-L-prolinate <=> 5-L-glutamyl amino acid | intracellular | 2.3.2.4 | - | -
5-oxo-L-proline amidohydrolase (ATP-hydrolysing) | 2 H2O + ATP + 5-oxo-L-prolinate <=> H(+) + ADP + L-glutamate + phosphate | intracellular | 3.5.2.9 | AM1_3837 or MetaCyc_GCZJ_3824_MONOMER | -
RX:glutathione R-transferase | hexyl group + R-S-Glutathione <=> glutathione + RX | intracellular | 2.5.1.18 | AM1_0765 or AM1_0859 or AM1_0948 or AM1_1182 or AM1_1230 or AM1_1608 or AM1_4752 or AM1_5345 or AM1_5488 or AM1_A0001 or AM1_B0133 | -
S-adenosylmethioninamine:spermidine 3-aminopropyltransferase | H(+) + 5'-S-methyl-5'-thioadenosine + spermine(4+) <=> spermidine(3+) + S-adenosylmethioninaminium | intracellular | 2.5.1.16, 2.5.1.22 | AM1_1731 or AM1_3527 | -
S-adenosylmethioninamine:putrescine 3-aminopropyltransferase | H(+) + spermidine(3+) + 5'-S-methyl-5'-thioadenosine <=> putrescine + S-adenosylmethioninaminium | intracellular | 2.5.1.16 | AM1_1731 or AM1_3527 or MetaCyc_GCZJ_1722_MONOMER or MetaCyc_GCZJ_3514_MONOMER | -
S-adenosylmethioninamine:cadaverine 3-aminopropyltransferase | H(+) + 5'-S-methyl-5'-thioadenosine + aminopropylcadaverine <=> S-adenosylmethioninaminium + cadaverine | intracellular | 2.5.1.16 | AM1_1731 or AM1_3527 | -